556261.0 (lanl/friendlyNets): Reactions with no subsystem (part 1 of 2)
Organism: Clostridium sp. D5
271 reactions and 242 genes.

reaction | equation | compartment | EC | gene rule | PMID
FACOAL160(ISO) | fa6 + ATP + CoA => AMP + fa6coa + PPi | cytosol | 6.2.1.3 | EGB92867.1 or EGB92782.1 or EGB93540.1 or EGB90659.1 | -
isohexadecanoyl-glycerol-3-phosphate O-acyltransferase | Glycerol-3-phosphate + fa6coa => 1-isohexadecanoyl-sn-glycerol 3-phosphate + CoA | cytosol | 2.3.1.15 | EGB94760.1 | -
(S,S)-Butane-2,3-diol:NAD+ oxidoreductase | NAD + (S,S)-2,3-Butanediol <=> NADH + (S)-Acetoin + H+ | cytosol | - | EGB92539.1 | -
DNA replication | => DNA replication | cytosol | - | (EGB93214.1 and EGB90592.1 and (EGB91306.1 or EGB93862.1) and (EGB92830.1 or EGB90838.1) and EGB94060.1 and EGB90570.1 and EGB90588.1 and EGB91680.1 and EGB92694.1 and EGB94627.1 and EGB93747.1 and EGB90587.1 and EGB90569.1 and EGB90591.1 and (EGB91063.1 or EGB91738.1 or EGB92238.1) and EGB91096.1 and EGB91209.1) or EGB92156.1 or EGB92041.1 | -
biomass | 0.00719528 Siroheme + 0.00719528 Mn2+ + 0.0251172 Phosphatidylglycerol dioctadecanoyl + 0.00309563 Stearoyllipoteichoic acid (n=24), linked, glucose substituted + 0.00719528 Heme + 0.0251172 Stearoylcardiolipin (B. subtilis) + 0.00309563 Stearoyllipoteichoic acid (n=24), linked, N-acetyl-D-glucosamine + 0.00309563 tcam + 0.00309563 Stearoyllipoteichoic acid (n=24), linked, D-alanine substituted + 0.0116907 dGTP + 0.00719528 S-Adenosyl-L-methionine + 0.409331 Glycine + 0.176189 L-Phenylalanine + RNA transcription + Protein biosynthesis + 0.161028 L-Proline + 0.00719528 Calomide + 0.00719528 Tetrahydrofolate + 0.00719528 FAD + 0.0544956 L-Tryptophan + 0.0151845 TTP + 0.0424026 GTP + 0.00309563 glycerol teichoic acid (n=45), linked, unsubstituted + 0.11104 L-Tyrosine + 0.186842 L-Threonine + 0.00309563 Stearoyllipoteichoic acid (n=24), linked, unsubstituted + 0.267561 L-Alanine + 0.00719528 Sulfate + 0.0261242 CTP + 0.261005 L-Glutamine + 0.0251172 phosphatidylethanolamine dioctadecanoyl + 41.2914 ATP + 0.00719528 NADP + 0.056954 L-Cysteine + 0.00719528 Fe2+ + 0.00719528 BIOT + 0.193398 L-Arginine + 0.00719528 Putrescine + 0.34746 L-Leucine + 0.00719528 UDP-N-acetylglucosamine + 0.00719528 CoA + 0.00719528 ACP + 0.00719528 Spermidine + 0.148326 L-Aspartate + 0.00719528 TPP + 0.00309563 glycerol teichoic acid (n=45), linked, D-ala substituted + 0.00719528 Mg + 0.00309563 Bactoprenyl diphosphate + 0.00719528 NAD + DNA replication + 0.261005 L-Glutamate + 0.00309563 Peptidoglycan polymer (n subunits) + 0.0151845 dATP + 0.00719528 FMN + 0.00719528 Ca2+ + 0.00719528 K+ + 0.216753 L-Serine + 0.00719528 GSH + 0.00719528 Zn2+ + 0.00719528 Menaquinone 8 + 0.307716 L-Valine + 0.148326 L-Asparagine + 41.257 H+ + 0.0819482 L-Histidine + 0.113498 L-Methionine + 0.00719528 Cl- + 0.0116907 dCTP + 0.00719528 Riboflavin + 0.270429 L-Isoleucine + 0.0282247 UTP + 0.00719528 5-Methyltetrahydrofolate + 0.00719528 fe3 + 0.323695 L-Lysine + 0.00719528 10-Formyltetrahydrofolate + 0.00309563 glycerol teichoic acid (n=45), linked, glucose substituted + 0.00719528 Ubiquinone-8 + 0.00719528 Co2+ + 0.00719528 Cu2+ + 0.00719528 Pyridoxal phosphate + 0.00719528 2-Demethylmenaquinone 8 => 0.00719528 apo-ACP + Biomass + 0.00719528 Cobinamide + 41.2498 Phosphate + 0.00719528 Dimethylbenzimidazole + 41.257 ADP + 0.0123825 Peptidoglycan polymer (n-1 subunits) + 45.354 H2O + 0.184897 PPi | cytosol | - | - | -
Teichoic acid (glucose substituted) export | Prenol-45n teichoic acid-glucose substituted + Peptidoglycan polymer (n-1 subunits) <=> glycerol teichoic acid (n=45), linked, glucose substituted + H+ + Undecaprenylphosphate | cytosol | 3.6.3.40 | EGB93760.1 or EGB91362.1 | -
Teichoic acid (unsubstituted) export | Prenol-45n teichoic acid + Peptidoglycan polymer (n-1 subunits) <=> glycerol teichoic acid (n=45), linked, unsubstituted + H+ + Undecaprenylphosphate | cytosol | 3.6.3.40 | EGB93760.1 or EGB91362.1 | -
Teichoic acid (D-alanine substituted) export | Prenol-45n teichoic acid-alanine substituted + Peptidoglycan polymer (n-1 subunits) <=> glycerol teichoic acid (n=45), linked, D-ala substituted + H+ + Undecaprenylphosphate | cytosol | 3.6.3.40 | EGB93760.1 or EGB91362.1 | -
Peptidoglycan subunit synthesis | Undecaprenyl-diphospho-N-acetylmuramoyl--N-acetylglucosamine-L-ala-D-glu-meso-2-6-diaminopimeloyl-D-ala-D-ala + Peptidoglycan polymer (n-1 subunits) <=> Bactoprenyl diphosphate + Peptidoglycan polymer (n subunits) | cytosol | - | EGB91300.1 or EGB92200.1 | -
aminopeptidase | gly-asp-L + H2O <=> Glycine + L-Aspartate | cytosol | 3.4.13.18 | EGB91169.1 or EGB94056.1 | -
Gly-Phe aminopeptidase | Gly-Phe + H2O <=> L-Phenylalanine + Glycine | cytosol | 3.4.11.2 | EGB91169.1 or EGB94056.1 | -
aminopeptidase | H2O + L-alanylglycine <=> L-Alanine + Glycine | cytosol | 3.4.13.18 | EGB91169.1 or EGB94056.1 | -
Gly-Try aminopeptidase | Gly-Tyr + H2O <=> L-Tyrosine + Glycine | cytosol | 3.4.11.2 | EGB91169.1 or EGB94056.1 | -
aminopeptidase | Gly-Gln + H2O <=> Glycine + L-Glutamine | cytosol | 3.4.13.18 | EGB91169.1 or EGB94056.1 | -
Gly-Cys aminopeptidase | Gly-Cys + H2O <=> Glycine + L-Cysteine | cytosol | 3.4.11.2 | EGB91169.1 or EGB94056.1 | -
methionyl aminopeptidase | gly-glu-L + H2O <=> L-Glutamate + Glycine | cytosol | - | EGB91169.1 or EGB94056.1 | -
10-Formyltetrahydrofolate:L-glutamate ligase (ADP-forming) | 10-Formyltetrahydrofolate + ATP + L-Glutamate => 10-Formyl-THF-L-glutamate + ADP + Phosphate + H+ | cytosol | 6.3.2.12, 6.3.2.17 | (EGB92626.1 or EGB93656.1) and (EGB92626.1 or EGB93656.1) | -
methionyl aminopeptidase | H2O + ala-L-glu-L <=> L-Glutamate + L-Alanine | cytosol | - | EGB91169.1 or EGB94056.1 | -
methionyl aminopeptidase | H2O + ala-L-Thr-L <=> L-Threonine + L-Alanine | cytosol | - | EGB91169.1 or EGB94056.1 | -
aminopeptidase | Ala-Gln + H2O <=> L-Alanine + L-Glutamine | cytosol | 3.4.13.18 | EGB91169.1 or EGB94056.1 | -
aminopeptidase | H2O + ala-L-asp-L <=> L-Alanine + L-Aspartate | cytosol | 3.4.13.18 | EGB91169.1 or EGB94056.1 | -
aminopeptidase | Ala-His + H2O <=> L-Alanine + L-Histidine | cytosol | 3.4.13.18 | EGB91169.1 or EGB94056.1 | -
methionyl aminopeptidase | met-L-ala-L + H2O + H+ <=> L-Alanine + L-Methionine | cytosol | - | EGB91169.1 or EGB94056.1 | -
aminopeptidase | H2O + Gly-Met <=> Glycine + L-Methionine | cytosol | 3.4.13.18 | EGB91169.1 or EGB94056.1 | -
Gly-Leu aminopeptidase | Gly-Leu + H2O <=> Glycine + L-Leucine | cytosol | 3.4.11.2 | EGB91169.1 or EGB94056.1 | -
methionyl aminopeptidase | H2O + gly-asn-L <=> Glycine + L-Asparagine | cytosol | - | EGB91169.1 or EGB94056.1 | -
Lysophospholipase L1 (2-acylglycerophosphoethanolamine, n-C16:1) (periplasm) | 1-Acyl-sn-glycero-3-phosphoethanolamine hexadec-9-enoyl + H2O <=> Glycerophosphoethanolamine + hexadecenoate + H+ | cytosol | 3.1.1.5 | EGB91655.1 | -
Lysophospholipase L2 (2-acylglycerophosphoethanolamine, n-C12:0) | 2-Acyl-sn-glycero-3-phosphoethanolamine dodecanoyl + H2O <=> H+ + Glycerophosphoethanolamine + ddca | cytosol | 3.1.1.5 | EGB91655.1 | -
Lysophospholipase L1 (2-acylglycerophosphoethanolamine, n-C18:1) (periplasm) | L-2-Lysophosphatidylethanolamine + H2O <=> H+ + Glycerophosphoethanolamine + octadecenoate | cytosol | 3.1.1.5 | EGB91655.1 | -
Lysophospholipase L2 (2-acylglycerophosphoethanolamine, n-C16:0) | 2-Acyl-sn-glycero-3-phosphoethanolamine (n-C16:0) + H2O <=> Palmitate + H+ + Glycerophosphoethanolamine | cytosol | 3.1.1.5 | EGB91655.1 | -
Lysophospholipase L1 (2-acylglycerophosphotidate, n-C16:0) (periplasm) | 1-hexadecanoyl-sn-glycerol 3-phosphate + H2O <=> 2 H+ + Glycerol-3-phosphate + Palmitate | cytosol | 3.1.1.5 | EGB91655.1 | -
isopentadecanoyl-CDPdiacylglycerol:sn-glycerol-3-phosphate 3-phosphatidyltransferase | Glycerol-3-phosphate + CDP-1,2-diisopentadecanoylglycerol <=> Diisopentadecanoylphosphatidylglycerophosphate + CMP | cytosol | 2.7.8.5 | EGB90635.1 | -
anteisopentadecanoyl-glycerol-3-phosphate O-acyltransferase | fa4coa + Glycerol-3-phosphate => 1-anteisopentadecanoyl-sn-glycerol 3-phosphate + CoA | cytosol | 2.3.1.15 | EGB94760.1 | -
isoheptadecanoyl-glycerol-3-phosphate O-acyltransferase | fa11coa + Glycerol-3-phosphate => 1-isoheptadecanoyl-sn-glycerol 3-phosphate + CoA | cytosol | 2.3.1.15 | EGB94760.1 | -
Lysophospholipase L2 (2-acylglycerophosphotidate, n-C12:0) | 2-dodecanoyl-sn-glycerol 3-phosphate + H2O <=> ddca + 2 H+ + Glycerol-3-phosphate | cytosol | 3.1.1.5 | EGB91655.1 | -
Lysophospholipase L1 (2-acylglycerophosphotidate, n-C12:0) (periplasm) | 1-dodecanoyl-sn-glycerol 3-phosphate + H2O <=> H+ + Glycerol-3-phosphate + ddca | cytosol | 3.1.1.5 | EGB91655.1 | -
Lysophospholipase L2 (2-acylglycerophosphotidate, n-C18:1) | 2-octadec-11-enoyl-sn-glycerol 3-phosphate + H2O <=> octadecenoate + 2 H+ + Glycerol-3-phosphate | cytosol | 3.1.1.5 | EGB91655.1 | -
Lysophospholipase L1 (2-acylglycerophosphotidate, n-C18:1) (periplasm) | 1-octadec-11-enoyl-sn-glycerol 3-phosphate + H2O <=> 2 H+ + Glycerol-3-phosphate + octadecenoate | cytosol | 3.1.1.5 | EGB91655.1 | -
anteisopentadecanoyl-CDPdiacylglycerol:sn-glycerol-3-phosphate 3-phosphatidyltransferase | Glycerol-3-phosphate + CDP-1,2-dianteisopentadecanoylglycerol <=> Dianteisopentadecanoylphosphatidylglycerophosphate + CMP | cytosol | 2.7.8.5 | EGB90635.1 | -
glycerol-3-phosphate acyltransferase (C18:0) | Octadecanoyl-ACP + H+ + Glycerol-3-phosphate => 1-octadecanoyl-sn-glycerol 3-phosphate + ACP | cytosol | 2.3.1.15 | EGB94760.1 | -
acyl-[acyl-carrier-protein] synthetase  (n-C16:1) | ATP + ACP + hexadecenoate => Hexadecenoyl-ACP + PPi + AMP + 2 H+ | cytosol | 6.2.1.20 | EGB91061.1 or EGB94185.1 | -
glycerol-3-phosphate acyltransferase (C16:1) | 2 H+ + Glycerol-3-phosphate + Hexadecenoyl-ACP => 1-hexadec-9-enoyl-sn-glycerol 3-phosphate + ACP | cytosol | 2.3.1.15 | EGB94760.1 | -
laurate-[acyl-carrier-protein] ligase | ATP + ddca + ACP => PPi + AMP + H+ + Dodecanoyl-ACP | cytosol | 6.2.1.20 | EGB91061.1 or EGB94185.1 | -
glycerol-3-phosphate acyltransferase (C12:0) | Glycerol-3-phosphate + Dodecanoyl-ACP => ACP + 1-dodecanoyl-sn-glycerol 3-phosphate | cytosol | 2.3.1.15 | EGB94760.1 or EGB91061.1 or EGB94185.1 | -
acyl-[acyl-carrier-protein] synthetase  (n-C14:1) | ATP + ACP + tetradecenoate => PPi + AMP + 2 H+ + Tetradecenoyl-ACP | cytosol | 6.2.1.20 | EGB91061.1 or EGB94185.1 | -
glycerol-3-phosphate acyltransferase (C14:1) | Tetradecenoyl-ACP + 2 H+ + Glycerol-3-phosphate => ACP + 1-tetradec-7-enoyl-sn-glycerol 3-phosphate | cytosol | 2.3.1.15 | EGB91061.1 or EGB94185.1 or EGB94760.1 | -
Lysophospholipase L1 (2-acylglycerophosphotidate, n-C14:1) (periplasm) | 1-tetradec-7-enoyl-sn-glycerol 3-phosphate + H2O => tetradecenoate + 2 H+ + Glycerol-3-phosphate | cytosol | 3.1.1.5 | EGB91655.1 | -
Phosphatidylglycerol synthase (n-C16:0) | CDP-1,2-dihexadecanoylglycerol + Glycerol-3-phosphate <=> Phosphatidylglycerophosphate dihexadecanoyl + CMP | cytosol | 2.7.8.5 | EGB90635.1 | -
Phosphatidylglycerol synthase (n-C18:1) | CDP-1,2-dioctadec-11-enoylglycerol + Glycerol-3-phosphate <=> Phosphatidylglycerophosphate dioctadec-11-enoyl + CMP | cytosol | 2.7.8.5 | EGB90635.1 | -
Lysophospholipase L2 (2-acylglycerophosphotidate, n-C18:0) | 2-octadecanoyl-sn-glycerol 3-phosphate + H2O <=> ocdca + 2 H+ + Glycerol-3-phosphate | cytosol | 3.1.1.5 | EGB91655.1 | -
isopentadecanoyl-glycerol-3-phosphate O-acyltransferase | fa3coa + Glycerol-3-phosphate => 1-isopentadecanoyl-sn-glycerol 3-phosphate + CoA | cytosol | 2.3.1.15 | EGB94760.1 | -
Lysophospholipase L1 (2-acylglycerophosphotidate, n-C18:0) (periplasm) | H2O + 1-octadecanoyl-sn-glycerol 3-phosphate <=> H+ + Glycerol-3-phosphate + ocdca | cytosol | 3.1.1.5 | EGB91655.1 | -
isohexadecanoyl-CDPdiacylglycerol:sn-glycerol-3-phosphate 3-phosphatidyltransferase | Glycerol-3-phosphate + CDP-1,2-diisohexadecanoylglycerol <=> Diisohexadecanoylphosphatidylglycerophosphate + CMP | cytosol | 2.7.8.5 | EGB90635.1 | -
Lysophospholipase L2 (2-acylglycerophosphotidate, n-C16:1) | 2-hexadec-9-enoyl-sn-glycerol 3-phosphate + H2O <=> 2 H+ + Glycerol-3-phosphate + hexadecenoate | cytosol | 3.1.1.5 | EGB91655.1 | -
glycerol-3-phosphate dehydrogenase (menaquinone-8) | Menaquinone 8 + Glycerol-3-phosphate => Menaquinol 8 + Glycerone-phosphate | cytosol | 1.1.99.5 | EGB92462.1 | -
Phosphatidylglycerol synthase (n-C18:0) | Glycerol-3-phosphate + CDP-1,2-dioctadecanoylglycerol <=> Phosphatidylglycerophosphate dioctadecanoyl + CMP | cytosol | 2.7.8.5 | EGB90635.1 | -
phosphatidylglycerol phosphate phosphatase (n-C18:0) | H2O + Phosphatidylglycerophosphate dioctadecanoyl => Phosphate + H+ + Phosphatidylglycerol dioctadecanoyl | cytosol | 3.1.3.27 | - | -
stearoyl-cardiolipin synthase | 2 Phosphatidylglycerol dioctadecanoyl => Glycerol + Stearoylcardiolipin (B. subtilis) | cytosol | - | - | -
Lysophospholipase L2 (2-acylglycerophosphotidate, n-C16:0) | 2-hexadecanoyl-sn-glycerol 3-phosphate + H2O <=> 2 H+ + Glycerol-3-phosphate + Palmitate | cytosol | 3.1.1.5 | EGB91655.1 | -
glycerol-3-phosphate acyltransferase (C14:0) | Glycerol-3-phosphate + Myristoyl-ACP => ACP + 1-tetradecanoyl-sn-glycerol 3-phosphate | cytosol | 2.3.1.15 | EGB94760.1 | -
1-tetradecanoyl-sn-glycerol 3-phosphate O-acyltransferase (n-C14:0) | Myristoyl-ACP + 1-tetradecanoyl-sn-glycerol 3-phosphate + H+ => ACP + 1,2-ditetradecanoyl-sn-glycerol 3-phosphate | cytosol | 2.3.1.51 | EGB92818.1 or EGB90573.1 | -
CDP-diacylglycerol synthetase (n-C14:0) | CTP + 1,2-ditetradecanoyl-sn-glycerol 3-phosphate => PPi + H+ + CDP-1,2-ditetradecanoylglycerol | cytosol | 2.7.7.41 | EGB93307.1 | -
Phosphatidylserine syntase (n-C14:0) | CDP-1,2-ditetradecanoylglycerol + L-Serine => phosphatidylserine ditetradecanoyl + CMP + 2 H+ | cytosol | 2.7.8.8 | EGB94891.1 | -
Phosphatidylserine decarboxylase (n-C14:0) | 2 H+ + phosphatidylserine ditetradecanoyl => phosphatidylethanolamine ditetradecanoyl + CO2 | cytosol | 4.1.1.65 | EGB94892.1 | -
Phosphatidylglycerol synthase (n-C14:0) | Glycerol-3-phosphate + CDP-1,2-ditetradecanoylglycerol <=> Phosphatidylglycerophosphate ditetradecanoyl + CMP | cytosol | 2.7.8.5 | EGB90635.1 | -
Lysophospholipase L1 (2-acylglycerophosphotidate, n-C14:0) (periplasm) | H2O + 1-tetradecanoyl-sn-glycerol 3-phosphate <=> H+ + Glycerol-3-phosphate + Myristic acid | cytosol | 3.1.1.5 | EGB91655.1 | -
isotetradecanoyl-glycerol-3-phosphate O-acyltransferase | fa1coa + Glycerol-3-phosphate => 1-isotetradecanoyl-sn-glycerol 3-phosphate + CoA | cytosol | 2.3.1.15 | EGB94760.1 | -
myristoyl-glycerol-3-phosphate O-acyltransferase | Glycerol-3-phosphate + Myristoyl-CoA => CoA + 1-tetradecanoyl-sn-glycerol 3-phosphate | cytosol | 2.3.1.15 | EGB94760.1 | -
glycerol-3-phosphate acyltransferase (C18:1) | 2 H+ + Glycerol-3-phosphate + Octadecenoyl-ACP => ACP + 1-octadec-11-enoyl-sn-glycerol 3-phosphate | cytosol | 2.3.1.15 | EGB94760.1 | -
1-octadec-7-enoyl-sn-glycerol 3-phosphate O-acyltransferase (n-C18:1) | Octadecenoyl-ACP + H+ + 1-octadec-11-enoyl-sn-glycerol 3-phosphate => 1,2-dioctadec-11-enoyl-sn-glycerol 3-phosphate + ACP | cytosol | 2.3.1.51 | EGB92818.1 or EGB90573.1 | -
CDP-diacylglycerol synthetase (n-C18:1) | CTP + 1,2-dioctadec-11-enoyl-sn-glycerol 3-phosphate => PPi + H+ + CDP-1,2-dioctadec-11-enoylglycerol | cytosol | 2.7.7.41 | EGB93307.1 | -
Phosphatidylserine syntase (n-C18:1) | L-Serine + CDP-1,2-dioctadec-11-enoylglycerol => phosphatidylserine dioctadec-11-enoyl + CMP + 2 H+ | cytosol | 2.7.8.8 | EGB94891.1 | -
Phosphatidylserine decarboxylase (n-C18:1) | 2 H+ + phosphatidylserine dioctadec-11-enoyl => phosphatidylethanolamine dioctadec-11-enoyl + CO2 | cytosol | 4.1.1.65 | EGB94892.1 | -
Phosphatidylglycerol synthase (n-C14:1) | Glycerol-3-phosphate + CDP-1,2-ditetradec-7-enoylglycerol <=> Phosphatidylglycerophosphate ditetradec-7-enoyl + CMP | cytosol | 2.7.8.5 | EGB90635.1 | -
Lysophospholipase L2 (2-acylglycerophosphotidate, n-C14:0) | 2-tetradecanoyl-sn-glycerol 3-phosphate + H2O <=> 2 H+ + Glycerol-3-phosphate + Myristic acid | cytosol | 3.1.1.5 | EGB91655.1 | -
Glycerophosphodiester phosphodiesterase (Glycerophosphoserine) | Glycerophosphoserine + H2O <=> L-Serine + H+ + Glycerol-3-phosphate | cytosol | 3.1.4.46 | EGB93594.1 or EGB94266.1 or EGB94966.1 | -
isohexadecanoyl-CDPdiacylglycerol-serine O-phosphatidyltransferase | CDP-1,2-diisohexadecanoylglycerol + L-Serine => Diisohexadecanoylphosphatidylserine + CMP + 2 H+ | cytosol | 2.7.8.8 | EGB94891.1 | -
isohexadecanoyl-phosphatidylserine decarboxylase | 2 H+ + Diisohexadecanoylphosphatidylserine => Diisohexadecanoylphosphatidylethanolamine + CO2 | cytosol | 4.1.1.65 | EGB94892.1 | -
isotetradecanoyl-CDPdiacylglycerol-serine O-phosphatidyltransferase | CDP-1,2-diisotetradecanoylglycerol + L-Serine => Diisotetradecanoylphosphatidylserine + CMP + 2 H+ | cytosol | 2.7.8.8 | EGB94891.1 | -
isotetradecanoyl-phosphatidylserine decarboxylase | 2 H+ + Diisotetradecanoylphosphatidylserine => Diisotetradecanoylphosphatidylethanolamine + CO2 | cytosol | 4.1.1.65 | EGB94892.1 | -
Phosphatidylserine syntase (n-C16:1) | CDP-1,2-dihexadec-9-enoylglycerol + L-Serine => phosphatidylserine dihexadec-9-enoyl + CMP + 2 H+ | cytosol | 2.7.8.8 | EGB94891.1 | -
Phosphatidylserine decarboxylase (n-C16:1) | 2 H+ + phosphatidylserine dihexadec-9-enoyl => phosphatidylethanolamine dihexadec-9enoyl + CO2 | cytosol | 4.1.1.65 | EGB94892.1 | -
anteisopentadecanoyl-CDPdiacylglycerol-serine O-phosphatidyltransferase | CDP-1,2-dianteisopentadecanoylglycerol + L-Serine => Dianteisopentadecanoylphosphatidylserine + CMP + 2 H+ | cytosol | 2.7.8.8 | EGB94891.1 | -
anteisopentadecanoyl-phosphatidylserine decarboxylase | 2 H+ + Dianteisopentadecanoylphosphatidylserine => Dianteisopentadecanoylphosphatidylethanolamine + CO2 | cytosol | 4.1.1.65 | EGB94892.1 | -
anteisoheptadecanoyl-CDPdiacylglycerol-serine O-phosphatidyltransferase | CDP-1,2-dianteisoheptadecanoylglycerol + L-Serine => Dianteisoheptadecanoylphosphatidylserine + CMP + 2 H+ | cytosol | 2.7.8.8 | EGB94891.1 | -
anteisoheptadecanoyl-phosphatidylserine decarboxylase | 2 H+ + Dianteisoheptadecanoylphosphatidylserine => Dianteisoheptadecanoylphosphatidylethanolamine + CO2 | cytosol | 4.1.1.65 | EGB94892.1 | -
Phosphatidylserine syntase (n-C18:0) | L-Serine + CDP-1,2-dioctadecanoylglycerol => CMP + 2 H+ + phosphatidylserine dioctadecanoyl | cytosol | 2.7.8.8 | EGB94891.1 | -
Phosphatidylserine decarboxylase (n-C18:0) | phosphatidylserine dioctadecanoyl + 2 H+ => phosphatidylethanolamine dioctadecanoyl + CO2 | cytosol | 4.1.1.65 | EGB94892.1 | -
Phosphatidylserine syntase (n-C12:0) | L-Serine + CDP-1,2-didodecanoylglycerol => CMP + 2 H+ + phosphatidylserine didodecanoyl | cytosol | 2.7.8.8 | EGB94891.1 | -
Phosphatidylserine decarboxylase (n-C12:0) | phosphatidylserine didodecanoyl + 2 H+ => phosphatidylethanolamine didodecanoyl + CO2 | cytosol | 4.1.1.65 | EGB94892.1 | -
isopentadecanoyl-CDPdiacylglycerol-serine O-phosphatidyltransferase | L-Serine + CDP-1,2-diisopentadecanoylglycerol => CMP + 2 H+ + Diisopentadecanoylphosphatidylserine | cytosol | 2.7.8.8 | EGB94891.1 | -
isopentadecanoyl-phosphatidylserine decarboxylase | Diisopentadecanoylphosphatidylserine + 2 H+ => Diisopentadecanoylphosphatidylethanolamine + CO2 | cytosol | 4.1.1.65 | EGB94892.1 | -
isoheptadecanoyl-CDPdiacylglycerol-serine O-phosphatidyltransferase | CDP-1,2-diisoheptadecanoylglycerol + L-Serine => Diisoheptadecanoylphosphatidylserine + CMP + 2 H+ | cytosol | 2.7.8.8 | EGB94891.1 | -
isoheptadecanoyl-phosphatidylserine decarboxylase | 2 H+ + Diisoheptadecanoylphosphatidylserine => Diisoheptadecanoylphosphatidylethanolamine + CO2 | cytosol | 4.1.1.65 | EGB94892.1 | -
Phosphatidylserine syntase (n-C14:1) | L-Serine + CDP-1,2-ditetradec-7-enoylglycerol => CMP + 2 H+ + phosphatidylserine ditetradec-7-enoyl | cytosol | 2.7.8.8 | EGB94891.1 | -
Phosphatidylserine decarboxylase (n-C14:1) | phosphatidylserine ditetradec-7-enoyl + 2 H+ => phosphatidylethanolamine ditetradec-7-enoyl + CO2 | cytosol | 4.1.1.65 | EGB94892.1 | -
Phosphatidylserine syntase (n-C16:0) | L-Serine + CDP-1,2-dihexadecanoylglycerol => CMP + 2 H+ + phosphatidylserine dihexadecanoyl | cytosol | 2.7.8.8 | EGB94891.1 | -
Phosphatidylserine decarboxylase (n-C16:0) | phosphatidylserine dihexadecanoyl + 2 H+ => phosphatidylethanolamine dihexadecanoyl + CO2 | cytosol | 4.1.1.65 | EGB94892.1 | -
anteisoheptadecanoyl-glycerol-3-phosphate O-acyltransferase | Glycerol-3-phosphate + fa12coa => 1-anteisoheptadecanoyl-sn-glycerol 3-phosphate + CoA | cytosol | 2.3.1.15 | EGB94760.1 | -
glycerol-3-phosphate: acyl-coa acyltransferase (16:0) | H+ + Glycerol-3-phosphate + Palmitoyl-CoA => CoA + 1-hexadecanoyl-sn-glycerol 3-phosphate | cytosol | 2.3.1.15 | EGB94760.1 | -
anteisoheptadecanoyl-CDPdiacylglycerol:sn-glycerol-3-phosphate 3-phosphatidyltransferase | Glycerol-3-phosphate + CDP-1,2-dianteisoheptadecanoylglycerol <=> Dianteisoheptadecanoylphosphatidylglycerophosphate + CMP | cytosol | 2.7.8.5 | EGB90635.1 | -
isoheptadecanoyl-CDPdiacylglycerol:sn-glycerol-3-phosphate 3-phosphatidyltransferase | Glycerol-3-phosphate + CDP-1,2-diisoheptadecanoylglycerol <=> Diisoheptadecanoylphosphatidylglycerophosphate + CMP | cytosol | 2.7.8.5 | EGB90635.1 | -
glycerol-3-phosphate acyltransferase (C16:0) | Palmitoyl-ACP + 2 H+ + Glycerol-3-phosphate => ACP + 1-hexadecanoyl-sn-glycerol 3-phosphate | cytosol | 2.3.1.15 | EGB94760.1 or EGB91061.1 or EGB94185.1 | -
Lysophospholipase L1 (2-acylglycerophosphotidate, n-C16:1) (periplasm) | H2O + 1-hexadec-9-enoyl-sn-glycerol 3-phosphate <=> 2 H+ + Glycerol-3-phosphate + hexadecenoate | cytosol | 3.1.1.5 | EGB91655.1 | -
isotetradecanoyl-CDPdiacylglycerol:sn-glycerol-3-phosphate 3-phosphatidyltransferase | Glycerol-3-phosphate + CDP-1,2-diisotetradecanoylglycerol <=> Diisotetradecanoylphosphatidylglycerophosphate + CMP | cytosol | 2.7.8.5 | EGB90635.1 | -
Phosphatidylglycerol synthase (n-C12:0) | Glycerol-3-phosphate + CDP-1,2-didodecanoylglycerol <=> Phosphatidylglycerophosphate didodecanoyl + CMP | cytosol | 2.7.8.5 | EGB90635.1 | -
Phosphatidylglycerol synthase (n-C16:1) | Glycerol-3-phosphate + CDP-1,2-dihexadec-9-enoylglycerol <=> Phosphatidylglycerophosphate dihexadec-9-enoyl + CMP | cytosol | 2.7.8.5 | EGB90635.1 | -
Lysophospholipase L1 (2-acylglycerophosphoglycerol, n-C16:1) (periplasm) | 1-Acyl-sn-glycero-3-phosphoglycerol hexadec-9-enoyl + H2O <=> H+ + Glycerophosphoglycerol + hexadecenoate | cytosol | 3.1.1.5 | EGB91655.1 | -
Glycerophosphodiester phosphodiesterase (Glycerophosphoglycerol) | Glycerophosphoglycerol + H2O => Glycerol + H+ + Glycerol-3-phosphate | cytosol | 3.1.4.46 | EGB93594.1 or EGB94266.1 or EGB94966.1 | -
Lysophospholipase L2 (2-acylglycerophosphoglycerol, n-C12:0) | 2-Acyl-sn-glycero-3-phosphoglycerol dodecanoyl + H2O <=> H+ + ddca + Glycerophosphoglycerol | cytosol | 3.1.1.5 | EGB91655.1 | -
Lysophospholipase L1 (2-acylglycerophosphoethanolamine, n-C12:0) (periplasm) | 1-Acyl-sn-glycero-3-phosphoethanolamine dodecanoyl + H2O <=> H+ + Glycerophosphoethanolamine + ddca | cytosol | 3.1.1.5 | EGB91655.1 | -
Lysophospholipase L2 (2-acylglycerophosphoethanolamine, n-C18:1) | 2-Acyl-sn-glycero-3-phosphoethanolamine octadec-11-enoyl + H2O <=> H+ + Glycerophosphoethanolamine + octadecenoate | cytosol | 3.1.1.5 | EGB91655.1 | -
Lysophospholipase L2 (2-acylglycerophosphoethanolamine, n-C14:0) | 2-Acyl-sn-glycero-3-phosphoethanolamine tetradecanoyl + H2O <=> Myristic acid + H+ + Glycerophosphoethanolamine | cytosol | 3.1.1.5 | EGB91655.1 | -
Lysophospholipase L2 (2-acylglycerophosphoethanolamine, n-C18:0) | 2-Acyl-sn-glycero-3-phosphoethanolamine (n-C18:0) + H2O <=> H+ + Glycerophosphoethanolamine + ocdca | cytosol | 3.1.1.5 | EGB91655.1 | -
Lysophospholipase L1 (2-acylglycerophosphoethanolamine, n-C14:0) (periplasm) | 1-Acyl-sn-glycero-3-phosphoethanolamine tetradecanoyl + H2O <=> H+ + Glycerophosphoethanolamine + Myristic acid | cytosol | 3.1.1.5 | EGB91655.1 | -
Lysophospholipase L1 (2-acylglycerophosphoethanolamine, n-C16:0) (periplasm) | 1-Acyl-sn-glycero-3-phosphoethanolamine hexadecanoyl + H2O <=> H+ + Palmitate + Glycerophosphoethanolamine | cytosol | 3.1.1.5 | EGB91655.1 | -
Lysophospholipase L1 (2-acylglycerophosphoglycerol, n-C16:0) (periplasm) | 1-Acyl-sn-glycero-3-phosphoglycerol hexadecanoyl + H2O <=> H+ + Palmitate + Glycerophosphoglycerol | cytosol | 3.1.1.5 | EGB91655.1 | -
Lysophospholipase L2 (2-acylglycerophosphoglycerol, n-C16:0) | 2-Acyl-sn-glycero-3-phosphoglycerol hexadecanoyl + H2O <=> H+ + Palmitate + Glycerophosphoglycerol | cytosol | 3.1.1.5 | EGB91655.1 | -
Lysophospholipase L1 (2-acylglycerophosphoglycerol, n-C18:0) (periplasm) | 1-Acyl-sn-glycero-3-phosphoglycerol octadecanoyl + H2O <=> H+ + ocdca + Glycerophosphoglycerol | cytosol | 3.1.1.5 | EGB91655.1 | -
Lysophospholipase L2 (2-acylglycerophosphoglycerol, n-C18:0) | 2-Acyl-sn-glycero-3-phosphoglycerol octadecanoyl + H2O <=> H+ + ocdca + Glycerophosphoglycerol | cytosol | 3.1.1.5 | EGB91655.1 | -
Lysophospholipase L1 (2-acylglycerophosphoglycerol, n-C14:1) (periplasm) | 1-Acyl-sn-glycero-3-phosphoglycerol tetradec-7-enoyl + H2O <=> H+ + Glycerophosphoglycerol + tetradecenoate | cytosol | 3.1.1.5 | EGB91655.1 | -
Lysophospholipase L2 (2-acylglycerophosphoglycerol, n-C14:0) | 2-Acyl-sn-glycero-3-phosphoglycerol tetradecanoyl + H2O <=> H+ + Glycerophosphoglycerol + Myristic acid | cytosol | 3.1.1.5 | EGB91655.1 | -
Lysophospholipase L2 (2-acylglycerophosphoglycerol, n-C18:1) | 2-Acyl-sn-glycero-3-phosphoglycerol octadec-11-enoyl + H2O <=> H+ + Glycerophosphoglycerol + octadecenoate | cytosol | 3.1.1.5 | EGB91655.1 | -
Lysophospholipase L1 (2-acylglycerophosphoglycerol, n-C12:0) (periplasm) | 1-Acyl-sn-glycero-3-phosphoglycerol dodecanoyl + H2O <=> H+ + ddca + Glycerophosphoglycerol | cytosol | 3.1.1.5 | EGB91655.1 | -
Lysophospholipase L1 (2-acylglycerophosphoglycerol, n-C14:0) (periplasm) | 1-Acyl-sn-glycero-3-phosphoglycerol tetradecanoyl + H2O <=> H+ + Glycerophosphoglycerol + Myristic acid | cytosol | 3.1.1.5 | EGB91655.1 | -
Lysophospholipase L1 (2-acylglycerophosphoglycerol, n-C18:1) (periplasm) | 1-Acyl-sn-glycero-3-phosphoglycerol octadec-11-enoyl + H2O <=> H+ + Glycerophosphoglycerol + octadecenoate | cytosol | 3.1.1.5 | EGB91655.1 | -
Lysophospholipase L2 (2-acylglycerophosphoglycerol, n-C16:1) | 2-Acyl-sn-glycero-3-phosphoglycerol hexadec-9-enoyl + H2O <=> H+ + Glycerophosphoglycerol + hexadecenoate | cytosol | 3.1.1.5 | EGB91655.1 | -
fatty-acid--CoA ligase (hexadecenoate), peroxisomal | ATP + CoA + hexadecenoate => Hexadecenoyl-CoA + PPi + AMP | cytosol | - | EGB92867.1 or EGB92782.1 or EGB93540.1 or EGB90659.1 | -
Lysophospholipase L2 (2-acylglycerophosphoethanolamine, n-C16:1) | 2-Acyl-sn-glycero-3-phosphoethanolamine hexadec-9-enoyl + H2O <=> H+ + Glycerophosphoethanolamine + hexadecenoate | cytosol | 3.1.1.5 | EGB91655.1 | -
Lysophospholipase L1 (2-acylglycerophosphoethanolamine, n-C14:1) (periplasm) | 1-Acyl-sn-glycero-3-phosphoethanolamine tetradec-7-enoyl + H2O <=> H+ + Glycerophosphoethanolamine + tetradecenoate | cytosol | 3.1.1.5 | EGB91655.1 | -
fatty-acid--CoA ligase (octadecenoate) | ATP + CoA + octadecenoate => Octadecenoyl-CoA + PPi + AMP | cytosol | - | EGB92867.1 or EGB92782.1 or EGB93540.1 or EGB90659.1 | -
anteisopentadecanoyl-UDP-glucosyltransferase (monoglucosyl) | 1,2-Dianteisopentadecanoyl-sn-glycerol + UDP-glucose <=> UDP + Monoglucosyl-1,2 dianteisopentadecanoylglycerol | cytosol | - | EGB94761.1 | -